A KEGG organism pathway
Organism: Mycobacteroides abscessus ATCC 19977 (Prokaryotes > Bacteria > Actinomycetota > Mycobacteroides) (part 3 of 9)
The steps and any description are KEGG's general ones. This genome's genes are matched to them by orthology.

[Reaction sequence 16]
(7) New starting compound: UDP <=> dUDP. dUDP + Thioredoxin disulfide + H2O <=> Thioredoxin + UDP (R02018, EC 1.17.4.1). Catalysed by ribonucleoside-diphosphate reductase alpha chain: MAB_3413c; ribonucleoside-diphosphate reductase beta chain: MAB_3404c, MAB_4007c.
(8) dUDP <=> dUTP. ATP + dUDP <=> ADP + dUTP (R02331, EC 2.7.4.6). Catalysed by nucleoside-diphosphate kinase: MAB_1606.

[Reaction sequence 17 (genes listed for only part of it)]
(1) trans-Cinnamate <=> cis-3-(3-Carboxyethenyl)-3,5-cyclohexadiene-1,2-diol. trans-Cinnamate + Oxygen + NADH + H+ <=> cis-3-(3-Carboxyethenyl)-3,5-cyclohexadiene-1,2-diol + NAD+ (R06783, EC 1.14.12.19). Catalysed by 3-phenylpropionate/trans-cinnamate dioxygenase ferredoxin reductase component: MAB_0913c, MAB_2047c; 3-phenylpropionate/trans-cinnamate dioxygenase subunit alpha: MAB_4370c; 3-phenylpropionate/trans-cinnamate dioxygenase ferredoxin component: MAB_4369c.
(2) cis-3-(3-Carboxyethenyl)-3,5-cyclohexadiene-1,2-diol <=> trans-2,3-Dihydroxycinnamate. cis-3-(3-Carboxyethenyl)-3,5-cyclohexadiene-1,2-diol + NAD+ <=> trans-2,3-Dihydroxycinnamate + NADH + H+ (R06785, EC 1.3.1.87). Catalysed by 2,3-dihydroxy-2,3-dihydrophenylpropionate dehydrogenase: MAB_4365c.
(3) From the substrate of step 1: trans-Cinnamate <=> trans-3-Hydroxycinnamate. Reaction R06781. No gene is listed for this step.
(4) trans-3-Hydroxycinnamate <=> trans-2,3-Dihydroxycinnamate. trans-3-Hydroxycinnamate + Oxygen + NADH + H+ <=> trans-2,3-Dihydroxycinnamate + H2O + NAD+ (R06787, EC 1.14.13.127). Catalysed by 3-(3-hydroxy-phenyl)propionate hydroxylase: MAB_2573c.
(5) trans-2,3-Dihydroxycinnamate <=> 2-Hydroxy-6-ketononatrienedioate. trans-2,3-Dihydroxycinnamate + Oxygen <=> 2-Hydroxy-6-ketononatrienedioate (R06788, EC 1.13.11.16). Catalysed by 2,3-dihydroxyphenylpropionate 1,2-dioxygenase: MAB_4372.
(6) 2-Hydroxy-6-ketononatrienedioate <=> 2-Hydroxy-2,4-pentadienoate. 2-Hydroxy-6-ketononatrienedioate + H2O <=> 2-Hydroxy-2,4-pentadienoate + Fumarate (R06789, EC 3.7.1.14). Catalysed by 2-hydroxy-6-oxonona-2,4-dienedioate hydrolase: MAB_4366c.
(7) 2-Hydroxy-2,4-pentadienoate <=> 4-Hydroxy-2-oxopentanoate. 2-Hydroxy-2,4-pentadienoate + H2O <=> 4-Hydroxy-2-oxopentanoate (R02601, EC 4.2.1.80). Catalysed by 2-keto-4-pentenoate hydratase: MAB_0624.
(8) 4-Hydroxy-2-oxopentanoate <=> Acetaldehyde. Acetaldehyde + Pyruvate <=> 4-Hydroxy-2-oxopentanoate (R00750, EC 4.1.3.39). Catalysed by 4-hydroxy 2-oxovalerate aldolase: MAB_0626, MAB_4375.
(9) Acetaldehyde <=> Acetyl-CoA. Acetaldehyde + CoA + NAD+ <=> Acetyl-CoA + NADH + H+ (R00228, EC 1.2.1.10). Catalysed by acetaldehyde dehydrogenase: MAB_0625, MAB_4374.

[Reaction sequence 18]
(1) L-Glutamyl-tRNA(Glu) <=> (S)-4-Amino-5-oxopentanoate. Reaction R04109 (MAB_3993c), as in step 1 of reaction sequence 15.
(2) (S)-4-Amino-5-oxopentanoate <=> 5-Aminolevulinate. Reaction R02272 (MAB_3978c), as in step 2 of reaction sequence 15.
(3) 5-Aminolevulinate <=> Porphobilinogen. Reaction R00036 (MAB_3990c), as in step 3 of reaction sequence 15.
(4) Porphobilinogen <=> Hydroxymethylbilane. Reaction R00084 (MAB_3992c), as in step 4 of reaction sequence 15.
(5) Hydroxymethylbilane <=> Uroporphyrinogen III. Reaction R03165 (MAB_3520c, MAB_3991c), as in step 5 of reaction sequence 15.
(6) Uroporphyrinogen III <=> Precorrin 2. 2 S-Adenosyl-L-methionine + Uroporphyrinogen III <=> 2 S-Adenosyl-L-homocysteine + Precorrin 2 (R03194, EC 2.1.1.107). Catalysed by uroporphyrin-III C-methyltransferase / precorrin-2 dehydrogenase / sirohydrochlorin ferrochelatase: MAB_3143c; uroporphyrinogen III methyltransferase / synthase: MAB_3991c.
(7) Precorrin 2 <=> Sirohydrochlorin. Precorrin 2 + NAD+ <=> Sirohydrochlorin + NADH + H+ (R03947, EC 1.3.1.76). Catalysed by uroporphyrin-III C-methyltransferase / precorrin-2 dehydrogenase / sirohydrochlorin ferrochelatase: MAB_3143c.
(8) Sirohydrochlorin <=> Siroheme. Siroheme + 2 H+ <=> Fe2+ + Sirohydrochlorin (R02864, EC 4.99.1.4). Catalysed by uroporphyrin-III C-methyltransferase / precorrin-2 dehydrogenase / sirohydrochlorin ferrochelatase: MAB_3143c.

[Reaction sequence 19]
(1) UDP <=> dUDP. Reaction R02018 (MAB_3413c, MAB_3404c, MAB_4007c), as in step 7 of reaction sequence 16.
(2) dUDP <=> dUTP. Reaction R02331 (MAB_1606), as in step 8 of reaction sequence 16.
(3) dUTP <=> dUMP. dUTP + H2O <=> dUMP + Diphosphate (R02100, EC 3.6.1.23). Catalysed by dUTP diphosphatase: MAB_3003c.
(4) dUMP <=> dTMP. dUMP + 5,10-Methylenetetrahydrofolate <=> Dihydrofolate + dTMP (R02101, EC 2.1.1.45). Catalysed by thymidylate synthase: MAB_3091c. Alternatively: 5,10-Methylenetetrahydrofolate + dUMP + NADPH + H+ <=> Tetrahydrofolate + dTMP + NADP+ (R06613, EC 2.1.1.148). Catalysed by thymidylate synthase (FAD): MAB_3085c.
(5) dTMP <=> dTDP. ATP + dTMP <=> ADP + dTDP (R02094, EC 2.7.4.9). Catalysed by dTMP kinase: MAB_3594c.
(6) dTDP <=> dTTP. ATP + dTDP <=> ADP + dTTP (R02093, EC 2.7.4.6). Catalysed by nucleoside-diphosphate kinase: MAB_1606.

[Reaction sequence 20]
(1) D-Fructose 6-phosphate <=> D-Glucosamine 6-phosphate. L-Glutamine + D-Fructose 6-phosphate <=> L-Glutamate + D-Glucosamine 6-phosphate (R00768, EC 2.6.1.16). Catalysed by glutamine---fructose-6-phosphate transaminase (isomerizing): MAB_0363c, MAB_3743c.
(2) D-Glucosamine 6-phosphate <=> alpha-D-Glucosamine 1-phosphate. alpha-D-Glucosamine 1-phosphate <=> D-Glucosamine 6-phosphate (R02060, EC 5.4.2.10). Catalysed by phosphoglucosamine mutase: MAB_3750c.
(3) alpha-D-Glucosamine 1-phosphate <=> N-Acetyl-alpha-D-glucosamine 1-phosphate. Acetyl-CoA + alpha-D-Glucosamine 1-phosphate <=> CoA + N-Acetyl-alpha-D-glucosamine 1-phosphate (R05332, EC 2.3.1.157). Catalysed by bifunctional UDP-N-acetylglucosamine pyrophosphorylase / glucosamine-1-phosphate N-acetyltransferase: MAB_1148c.
(4) N-Acetyl-alpha-D-glucosamine 1-phosphate <=> UDP-N-acetyl-alpha-D-glucosamine. UTP + N-Acetyl-alpha-D-glucosamine 1-phosphate <=> Diphosphate + UDP-N-acetyl-alpha-D-glucosamine (R00416, EC 2.7.7.23). Catalysed by bifunctional UDP-N-acetylglucosamine pyrophosphorylase / glucosamine-1-phosphate N-acetyltransferase: MAB_1148c.
(5) UDP-N-acetyl-alpha-D-glucosamine <=> UDP-N-acetyl-3-(1-carboxyvinyl)-D-glucosamine. Phosphoenolpyruvate + UDP-N-acetyl-alpha-D-glucosamine <=> UDP-N-acetyl-3-(1-carboxyvinyl)-D-glucosamine + Orthophosphate (R00660, EC 2.5.1.7). Catalysed by UDP-N-acetylglucosamine 1-carboxyvinyltransferase: MAB_1457.
(6) UDP-N-acetyl-3-(1-carboxyvinyl)-D-glucosamine <=> UDP-N-acetylmuramate. UDP-N-acetylmuramate + NAD+ <=> UDP-N-acetyl-3-(1-carboxyvinyl)-D-glucosamine + NADH + H+ (R03191, EC 1.3.1.98). Catalysed by UDP-N-acetylmuramate dehydrogenase: MAB_4066c. Alternatively: UDP-N-acetylmuramate + NADP+ <=> UDP-N-acetyl-3-(1-carboxyvinyl)-D-glucosamine + NADPH + H+ (R03192, EC 1.3.1.98). Catalysed by UDP-N-acetylmuramate dehydrogenase: MAB_4066c.

[Reaction sequence 21 (genes listed for only part of it)]
(1) Oxaloacetate + Propanoyl-CoA <=> 2-Methylcitrate. 2-Methylcitrate + CoA <=> Propanoyl-CoA + Oxaloacetate + H2O (R00931, EC 2.3.3.5). Catalysed by 2-methylcitrate synthase: MAB_4619.
(2) 2-Methylcitrate <=> 2-Methyl-trans-aconitate. Reaction R11263. No gene is listed for this step.
(3) 2-Methyl-trans-aconitate <=> (Z)-But-2-ene-1,2,3-tricarboxylate. Reaction R11264. No gene is listed for this step.
- Alternative to steps 2-3: 2-Methylcitrate <=> (Z)-But-2-ene-1,2,3-tricarboxylate. 2-Methylcitrate <=> (Z)-But-2-ene-1,2,3-tricarboxylate + H2O (R04424, EC 4.2.1.79). Catalysed by 2-methylcitrate dehydratase: MAB_4617.
(4) (Z)-But-2-ene-1,2,3-tricarboxylate <=> (2S,3R)-3-Hydroxybutane-1,2,3-tricarboxylate. (2S,3R)-3-Hydroxybutane-1,2,3-tricarboxylate <=> (Z)-But-2-ene-1,2,3-tricarboxylate + H2O (R04425, EC 4.2.1.99). Catalysed by aconitate hydratase A / 2-methylisocitrate dehydratase: MAB_2730.
(5) (2S,3R)-3-Hydroxybutane-1,2,3-tricarboxylate <=> Succinate. (2S,3R)-3-Hydroxybutane-1,2,3-tricarboxylate <=> Pyruvate + Succinate (R00409, EC 4.1.3.30). Catalysed by isocitrate/methylisocitrate lyase: MAB_4095c; methylisocitrate lyase: MAB_4618.
(6) Succinate <=> Fumarate. Reaction R02164 (MAB_3675, MAB_4422, MAB_3676, MAB_4423, MAB_3673, MAB_3674), as in step 8 of reaction sequence 3.
(7) Fumarate <=> (S)-Malate. Reaction R01082 (MAB_1250c), as in step 9 of reaction sequence 3.
(8) (S)-Malate <=> Oxaloacetate. Reaction R00361 (MAB_2681, MAB_3159c), as in step 10 of reaction sequence 3.

[Reaction sequence 22]
(1) L-Aspartate <=> 4-Phospho-L-aspartate. Reaction R00480 (MAB_0343), as in step 1 of reaction sequence 11.
(2) 4-Phospho-L-aspartate <=> L-Aspartate 4-semialdehyde. Reaction R02291 (MAB_0344), as in step 2 of reaction sequence 11.
(3) L-Aspartate 4-semialdehyde <=> L-Homoserine. L-Homoserine + NAD+ <=> L-Aspartate 4-semialdehyde + NADH + H+ (R01773, EC 1.1.1.3). Catalysed by homoserine dehydrogenase: MAB_1435. Alternatively: L-Homoserine + NADP+ <=> L-Aspartate 4-semialdehyde + NADPH + H+ (R01775, EC 1.1.1.3). Catalysed by homoserine dehydrogenase: MAB_1435.
(4) L-Homoserine <=> O-Phospho-L-homoserine. ATP + L-Homoserine <=> ADP + O-Phospho-L-homoserine (R01771, EC 2.7.1.39). Catalysed by homoserine kinase: MAB_1437.
(5) O-Phospho-L-homoserine <=> L-Threonine. O-Phospho-L-homoserine + H2O <=> L-Threonine + Orthophosphate (R01466, EC 4.2.3.1). Catalysed by threonine synthase: MAB_1436.

[Reaction sequence 23]
(1) Ammonia <=> L-Glutamine. ATP + L-Glutamate + Ammonia <=> ADP + Orthophosphate + L-Glutamine (R00253, EC 6.3.1.2). Catalysed by glutamine synthetase: MAB_1920, MAB_1933c.
(2) L-Glutamine <=> Carbamoyl phosphate. 2 ATP + L-Glutamine + HCO3- + H2O <=> 2 ADP + Orthophosphate + L-Glutamate + Carbamoyl phosphate (R00575, EC 6.3.5.5). Catalysed by carbamoyl-phosphate synthase large subunit: MAB_2827c; carbamoyl-phosphate synthase small subunit: MAB_2828c.
(3) Carbamoyl phosphate <=> L-Citrulline. Carbamoyl phosphate + L-Ornithine <=> Orthophosphate + L-Citrulline (R01398, EC 2.1.3.3). Catalysed by ornithine carbamoyltransferase: MAB_2340.
(4) L-Citrulline <=> N-(L-Arginino)succinate. ATP + L-Citrulline + L-Aspartate <=> AMP + Diphosphate + N-(L-Arginino)succinate (R01954, EC 6.3.4.5). Catalysed by argininosuccinate synthase: MAB_2342.
(5) N-(L-Arginino)succinate <=> L-Arginine. N-(L-Arginino)succinate <=> Fumarate + L-Arginine (R01086, EC 4.3.2.1). Catalysed by argininosuccinate lyase: MAB_2343.
(6) L-Arginine <=> CO2 + Ammonia. L-Arginine + 2 H2O <=> L-Ornithine + CO2 + 2 Ammonia (R13308, EC 3.5.3.27). Catalysed by arginine dihydrolase: MAB_3840.

[Reaction sequence 24]
(1) Very-long-chain acyl-CoA <=> Very-long-chain alpha-carboxyacyl-CoA. ATP + Very-long-chain acyl-CoA + HCO3- <=> ADP + Orthophosphate + Very-long-chain alpha-carboxyacyl-CoA (R13256, EC 6.4.1.-). Catalysed by acetyl-CoA/propionyl-CoA/long-chain acyl-CoA carboxylase, biotin carboxylase, biotin carboxyl carrier protein: MAB_3643; long-chain acyl-CoA carboxylase carboxyl transferase subunit: MAB_0181; propionyl-CoA/long-chain acyl-CoA carboxylase carboxyl transferase subunit: MAB_3631; acyl-CoA carboxylase epsilon subunit: MAB_3632.
(2) New starting compound: Meromycolic acid <=> Meromycoloyl-[acp Pks13]. ATP + Meromycolic acid + Acyl-carrier protein <=> AMP + Diphosphate + Meromycoloyl-[acp Pks13] (R13274, EC 6.2.1.-). Catalysed by fatty acyl-AMP ligase FadD32: MAB_0179.
(3) Meromycoloyl-[acp Pks13] + Very-long-chain alpha-carboxyacyl-CoA + alpha,alpha-Trehalose <=> Trehalose mycolic-beta-ketoester. Meromycoloyl-[acp] + Very-long-chain alpha-carboxyacyl-CoA + alpha,alpha-Trehalose <=> Trehalose mycolic-beta-ketoester + CoA + CO2 + Acyl-carrier protein (R13275). Catalysed by polyketide synthase 13: MAB_0180.
(4) Trehalose mycolic-beta-ketoester <=> Trehalose monomycolate. Trehalose monomycolate + NADP+ <=> Trehalose mycolic-beta-ketoester + NADPH + H+ (R13276). Catalysed by mycolic acid reductase: MAB_1537c.
(5) Trehalose monomycolate <=> Trehalose dimycolate. 2 Trehalose monomycolate <=> alpha,alpha-Trehalose + Trehalose dimycolate (R13277, EC 2.3.1.122). Catalysed by diacylglycerol O-acyltransferase / trehalose O-mycolyltransferase / mycolyltransferase Ag85: MAB_0175, MAB_0176, MAB_0177, MAB_1579.
(6) From the product of step 4: Trehalose monomycolate <=> mAGP. Trehalose monomycolate + AGP <=> alpha,alpha-Trehalose + mAGP (R13278, EC 2.3.1.-). Catalysed by diacylglycerol O-acyltransferase / trehalose O-mycolyltransferase / mycolyltransferase Ag85: MAB_0175, MAB_0176, MAB_0177, MAB_1579.
(7) From the product of step 4: Trehalose monomycolate + D-Glucose <=> Glucose monomycolate. Trehalose monomycolate + D-Glucose <=> alpha,alpha-Trehalose + Glucose monomycolate (R13280, EC 2.3.1.-). Catalysed by diacylglycerol O-acyltransferase / trehalose O-mycolyltransferase / mycolyltransferase Ag85: MAB_0175, MAB_0176, MAB_0177, MAB_1579.

[Reaction sequence 25]
(1) L-Glutamate <=> N-Acetyl-L-glutamate. Acetyl-CoA + L-Glutamate <=> CoA + N-Acetyl-L-glutamate (R00259, EC 2.3.1.1). Catalysed by amino-acid N-acetyltransferase: MAB_3072; glutamate N-acetyltransferase / amino-acid N-acetyltransferase: MAB_2337; N-acetylglutamate synthase: MAB_4188.
(2) N-Acetyl-L-glutamate <=> N-Acetyl-L-glutamate 5-phosphate. ATP + N-Acetyl-L-glutamate <=> ADP + N-Acetyl-L-glutamate 5-phosphate (R02649, EC 2.7.2.8). Catalysed by acetylglutamate kinase: MAB_2338.
(3) N-Acetyl-L-glutamate 5-phosphate <=> N-Acetyl-L-glutamate 5-semialdehyde. N-Acetyl-L-glutamate 5-semialdehyde + Orthophosphate + NADP+ <=> N-Acetyl-L-glutamate 5-phosphate + NADPH + H+ (R03443, EC 1.2.1.38). Catalysed by N-acetyl-gamma-glutamyl-phosphate reductase: MAB_2336.
(4) N-Acetyl-L-glutamate 5-semialdehyde <=> N-Acetylornithine. N-Acetylornithine + 2-Oxoglutarate <=> N-Acetyl-L-glutamate 5-semialdehyde + L-Glutamate (R02283, EC 2.6.1.11). Catalysed by acetylornithine/N-succinyldiaminopimelate aminotransferase: MAB_2339.
(5) N-Acetylornithine <=> L-Ornithine. N-Acetylornithine + L-Glutamate <=> L-Ornithine + N-Acetyl-L-glutamate (R02282, EC 2.3.1.35). Catalysed by glutamate N-acetyltransferase / amino-acid N-acetyltransferase: MAB_2337.

[Reaction sequence 26]
(1) IMP <=> Xanthosine 5'-phosphate. IMP + NAD+ + H2O <=> Xanthosine 5'-phosphate + NADH + H+ (R01130, EC 1.1.1.205). Catalysed by IMP dehydrogenase: MAB_3720c, MAB_3721c.
(2) Xanthosine 5'-phosphate <=> GMP. ATP + Xanthosine 5'-phosphate + Ammonia <=> AMP + Diphosphate + GMP (R01230, EC 6.3.5.2). Catalysed by GMP synthase (glutamine-hydrolysing): MAB_3718c. Alternatively: ATP + Xanthosine 5'-phosphate + L-Glutamine + H2O <=> AMP + Diphosphate + GMP + L-Glutamate (R01231, EC 6.3.5.2). Catalysed by GMP synthase (glutamine-hydrolysing): MAB_3718c.
(3) GMP <=> GDP. ATP + GMP <=> ADP + GDP (R00332, EC 2.7.4.8). Catalysed by guanylate kinase: MAB_2823c.
(4) GDP <=> GTP. ATP + GDP <=> ADP + GTP (R00330, EC 2.7.4.6). Catalysed by nucleoside-diphosphate kinase: MAB_1606.

[Reaction sequence 27]
(1) UMP <=> UDP. ATP + UMP <=> ADP + UDP (R00158, EC 2.7.4.22). Catalysed by uridylate kinase: MAB_3188c.
(2) UDP <=> UTP. ATP + UDP <=> ADP + UTP (R00156, EC 2.7.4.6). Catalysed by nucleoside-diphosphate kinase: MAB_1606.
(3) UTP <=> CTP. ATP + UTP + Ammonia <=> ADP + Orthophosphate + CTP (R00571, EC 6.3.4.2). Catalysed by CTP synthase: MAB_2364. Alternatively: ATP + UTP + L-Glutamine + H2O <=> ADP + Orthophosphate + CTP + L-Glutamate (R00573, EC 6.3.4.2). Catalysed by CTP synthase: MAB_2364.
(4) CTP <=> CDP. ATP + CDP <=> ADP + CTP (R00570, EC 2.7.4.6). Catalysed by nucleoside-diphosphate kinase: MAB_1606.

[Reaction sequence 28]
(1) L-Aspartate <=> 4-Phospho-L-aspartate. Reaction R00480 (MAB_0343), as in step 1 of reaction sequence 11.
(2) 4-Phospho-L-aspartate <=> L-Aspartate 4-semialdehyde. Reaction R02291 (MAB_0344), as in step 2 of reaction sequence 11.
(3) L-Aspartate 4-semialdehyde <=> L-2,4-Diaminobutanoate. L-Glutamate + L-Aspartate 4-semialdehyde <=> 2-Oxoglutarate + L-2,4-Diaminobutanoate (R06977, EC 2.6.1.76). Catalysed by diaminobutyrate-2-oxoglutarate transaminase: MAB_1684, MAB_2266c.
(4) L-2,4-Diaminobutanoate <=> N(gamma)-Acetyldiaminobutyrate. L-2,4-Diaminobutanoate + Acetyl-CoA <=> N(gamma)-Acetyldiaminobutyrate + CoA (R06978, EC 2.3.1.178). Catalysed by L-2,4-diaminobutyric acid acetyltransferase: MAB_2267c.
(5) N(gamma)-Acetyldiaminobutyrate <=> Ectoine. N(gamma)-Acetyldiaminobutyrate <=> H2O + Ectoine (R06979, EC 4.2.1.108). Catalysed by L-ectoine synthase: MAB_2265c, MAB_2585.

[Reaction sequence 29]
(1) L-Aspartate <=> Iminoaspartate. L-Aspartate + Oxygen <=> Iminoaspartate + Hydrogen peroxide (R00481, EC 1.4.3.16). Catalysed by L-aspartate oxidase: MAB_2673c.
(2) Iminoaspartate <=> Quinolinate. Quinolinate + 2 H2O + Orthophosphate <=> Iminoaspartate + Glycerone phosphate (R04292, EC 2.5.1.72). Catalysed by quinolinate synthase: MAB_2674c.
(3) Quinolinate <=> Nicotinate D-ribonucleotide. Nicotinate D-ribonucleotide + Diphosphate + CO2 <=> Quinolinate + 5-Phospho-alpha-D-ribose 1-diphosphate (R03348, EC 2.4.2.19). Catalysed by nicotinate-nucleotide pyrophosphorylase (carboxylating): MAB_2672c.
(4) Nicotinate D-ribonucleotide <=> Deamino-NAD+. ATP + Nicotinate D-ribonucleotide <=> Diphosphate + Deamino-NAD+ (R03005, EC 2.7.7.18). Catalysed by nicotinate-nucleotide adenylyltransferase: MAB_1621.
(5) Deamino-NAD+ <=> NAD+. ATP + Deamino-NAD+ + Ammonia <=> AMP + Diphosphate + NAD+ (R00189, EC 6.3.1.5). Catalysed by NAD+ synthase: MAB_3419.

[Reaction sequence 30]
(1) L-Valine <=> 3-Methyl-2-oxobutanoic acid. Reaction R01214 (MAB_1950), as in step 5 of reaction sequence 8.
(2) 3-Methyl-2-oxobutanoic acid <=> 2-Dehydropantoate. 5,10-Methylenetetrahydrofolate + 3-Methyl-2-oxobutanoic acid + H2O <=> Tetrahydrofolate + 2-Dehydropantoate (R01226, EC 2.1.2.11). Catalysed by 3-methyl-2-oxobutanoate hydroxymethyltransferase: MAB_1916c.
(3) 2-Dehydropantoate <=> (R)-Pantoate. (R)-Pantoate + NADP+ <=> 2-Dehydropantoate + NADPH + H+ (R02472, EC 1.1.1.169). Catalysed by 2-dehydropantoate 2-reductase: MAB_2908c, MAB_3554.
(4) New starting compound: L-Aspartate <=> beta-Alanine. L-Aspartate <=> beta-Alanine + CO2 (R00489, EC 4.1.1.11, 4.1.1.15). Catalysed by aspartate 1-decarboxylase: MAB_0542; glutamate decarboxylase: MAB_3740c.
(5) (R)-Pantoate + beta-Alanine <=> Pantothenate. ATP + (R)-Pantoate + beta-Alanine <=> AMP + Diphosphate + Pantothenate (R02473, EC 6.3.2.1). Catalysed by pantoate--beta-alanine ligase: MAB_0541.

[Reaction sequence 31]
(1) Pantothenate <=> D-4'-Phosphopantothenate. ATP + Pantothenate <=> ADP + D-4'-Phosphopantothenate (R03018, EC 2.7.1.33). Catalysed by type I pantothenate kinase: MAB_1234c; type III pantothenate kinase: MAB_0543.
(2) D-4'-Phosphopantothenate <=> (R)-4'-Phosphopantothenoyl-L-cysteine. CTP + D-4'-Phosphopantothenate + L-Cysteine <=> CMP + Diphosphate + (R)-4'-Phosphopantothenoyl-L-cysteine (R04231, EC 6.3.2.5). Catalysed by phosphopantothenoylcysteine decarboxylase / phosphopantothenate---cysteine ligase: MAB_2821c.
(3) (R)-4'-Phosphopantothenoyl-L-cysteine <=> Pantetheine 4'-phosphate. (R)-4'-Phosphopantothenoyl-L-cysteine <=> Pantetheine 4'-phosphate + CO2 (R03269, EC 4.1.1.36). Catalysed by phosphopantothenoylcysteine decarboxylase / phosphopantothenate---cysteine ligase: MAB_2821c.
(4) Pantetheine 4'-phosphate <=> Dephospho-CoA. ATP + Pantetheine 4'-phosphate <=> Diphosphate + Dephospho-CoA (R03035, EC 2.7.7.3). Catalysed by pantetheine-phosphate adenylyltransferase: MAB_3259c.
(5) Dephospho-CoA <=> CoA. ATP + Dephospho-CoA <=> ADP + CoA (R00130, EC 2.7.1.24). Catalysed by dephospho-CoA kinase: MAB_2298.

[Reaction sequence 32]
(1) Pimeloyl-[acyl-carrier protein] <=> 8-Amino-7-oxononanoate. Pimeloyl-[acyl-carrier protein] + L-Alanine <=> 8-Amino-7-oxononanoate + Acyl-carrier protein + CO2 (R10124, EC 2.3.1.47). Catalysed by 8-amino-7-oxononanoate synthase: MAB_2687c.
(2) New starting compound: Pimeloyl-CoA <=> 8-Amino-7-oxononanoate. Pimeloyl-CoA + L-Alanine <=> 8-Amino-7-oxononanoate + CoA + CO2 (R03210, EC 2.3.1.47). Catalysed by 8-amino-7-oxononanoate synthase: MAB_2687c.
(3) 8-Amino-7-oxononanoate <=> 7,8-Diaminononanoate. S-Adenosyl-L-methionine + 8-Amino-7-oxononanoate <=> S-Adenosyl-4-methylthio-2-oxobutanoate + 7,8-Diaminononanoate (R03231, EC 2.6.1.62). Catalysed by adenosylmethionine---8-amino-7-oxononanoate aminotransferase: MAB_2688c.
(4) 7,8-Diaminononanoate <=> Dethiobiotin. ATP + 7,8-Diaminononanoate + CO2 <=> ADP + Orthophosphate + Dethiobiotin (R03182, EC 6.3.3.3). Catalysed by dethiobiotin synthetase: MAB_2686c.
(5) Dethiobiotin <=> Biotin. Dethiobiotin + Sulfur donor + 2 S-Adenosyl-L-methionine + 2 e- + 2 H+ <=> Biotin + 2 L-Methionine + 2 5'-Deoxyadenosine (R01078, EC 2.8.1.6). Catalysed by biotin synthase: MAB_2684c.

[Reaction sequence 33]
(1) Sulfate <=> Adenylyl sulfate. ATP + Sulfate <=> Diphosphate + Adenylyl sulfate (R00529, EC 2.7.7.4). Catalysed by bifunctional enzyme CysN/CysC: MAB_1544c, MAB_4182; sulfate adenylyltransferase subunit 1: MAB_1659c; sulfate adenylyltransferase subunit 2: MAB_1545c, MAB_1660c, MAB_4181.
(2) Adenylyl sulfate <=> 3'-Phosphoadenylyl sulfate. ATP + Adenylyl sulfate <=> ADP + 3'-Phosphoadenylyl sulfate (R00509, EC 2.7.1.25). Catalysed by bifunctional enzyme CysN/CysC: MAB_1544c, MAB_4182.
(3) 3'-Phosphoadenylyl sulfate <=> Sulfite. Thioredoxin + 3'-Phosphoadenylyl sulfate <=> Thioredoxin disulfide + Sulfite + Adenosine 3',5'-bisphosphate (R02021, EC 1.8.4.8). Catalysed by phosphoadenosine phosphosulfate reductase: MAB_1661c.
(4) Sulfite <=> Hydrogen sulfide. Hydrogen sulfide + 3 NADP+ + 3 H2O <=> Sulfite + 3 NADPH + 3 H+ (R00858, EC 1.8.1.2). Catalysed by sulfite reductase (NADPH) flavoprotein alpha-component: MAB_2438, MAB_2485c, MAB_2492. Alternatively: Hydrogen sulfide + 6 Oxidized ferredoxin + 3 H2O <=> Sulfite + 6 Reduced ferredoxin + 6 H+ (R00859, EC 1.8.7.1). Catalysed by sulfite reductase (ferredoxin): MAB_1662c.

[Reaction sequence 34]
(1) Acetyl-CoA <=> Malonyl-CoA. Reaction R00742 (MAB_3541c, MAB_3643, MAB_1876c), as in step 1 of reaction sequence 4.
(2) Malonyl-CoA <=> Malonyl-[acyl-carrier protein]. Reaction R01626 (MAB_1879c, MAB_1512), as in step 2 of reaction sequence 4.
(3) From the substrate of step 1: Acetyl-CoA <=> Acetyl-[acyl-carrier protein]. Acetyl-CoA + Acyl-carrier protein <=> CoA + Acetyl-[acyl-carrier protein] (R01624, EC 2.3.1.-). Catalysed by fatty acid synthase, bacteria type: MAB_1512.
(4) Acetyl-[acyl-carrier protein] + Malonyl-[acyl-carrier protein] <=> Acetoacetyl-[acp]. Reaction R04355 (MAB_2028, MAB_2030, MAB_1512), as in step 1 of reaction sequence 1.
- Alternative to steps 3-4: Acetyl-CoA + Malonyl-[acyl-carrier protein] <=> Acetoacetyl-[acp]. Acetyl-CoA + Malonyl-[acyl-carrier protein] <=> Acetoacetyl-[acp] + CoA + CO2 (R10707, EC 2.3.1.180). Catalysed by 3-oxoacyl-[acyl-carrier-protein] synthase III: MAB_2167, MAB_3574c.

[Reaction sequence 35]
(1) L-Glutamate + L-Cysteine <=> gamma-L-Glutamyl-L-cysteine. ATP + L-Glutamate + L-Cysteine <=> ADP + Orthophosphate + gamma-L-Glutamyl-L-cysteine (R00894, EC 6.3.2.2). Catalysed by glutamate---cysteine ligase: MAB_0369; glutamate---cysteine ligase / carboxylate-amine ligase: MAB_2558, MAB_4183c.
(2) New starting compound: L-Histidine <=> Hercynine. L-Histidine + 3 S-Adenosyl-L-methionine + H+ <=> Hercynine + 3 S-Adenosyl-L-homocysteine (R01169, EC 2.1.1.44). Catalysed by L-histidine Nalpha-methyltransferase: MAB_0372.
(3) gamma-L-Glutamyl-L-cysteine + Hercynine <=> gamma-L-Glutamyl-S-(hercyn-2-yl)-L-cysteine S-oxide. Hercynine + gamma-L-Glutamyl-L-cysteine + Oxygen <=> gamma-L-Glutamyl-S-(hercyn-2-yl)-L-cysteine S-oxide + H2O (R11013, EC 1.14.99.50). Catalysed by gamma-glutamyl hercynylcysteine S-oxide synthase: MAB_0370.
(4) gamma-L-Glutamyl-S-(hercyn-2-yl)-L-cysteine S-oxide <=> S-(Hercyn-2-yl)-L-cysteine S-oxide. gamma-L-Glutamyl-S-(hercyn-2-yl)-L-cysteine S-oxide + H2O <=> S-(Hercyn-2-yl)-L-cysteine S-oxide + L-Glutamate (R11021, EC 3.5.1.118). Catalysed by gamma-glutamyl hercynylcysteine S-oxide hydrolase: MAB_0371.
(5) S-(Hercyn-2-yl)-L-cysteine S-oxide <=> Ergothioneine. S-(Hercyn-2-yl)-L-cysteine S-oxide + Reduced acceptor <=> Ergothioneine + Pyruvate + Ammonia + Acceptor (R11023, EC 4.4.1.36). Catalysed by hercynylcysteine S-oxide lyase: MAB_0373.

[Reaction sequence 36]
(1) Decaprenol phosphate + UDP-N-acetyl-D-glucosamine <=> GlcNAc-pyrophosphoryldecaprenol. UDP-N-acetyl-D-glucosamine + Decaprenol phosphate <=> UMP + GlcNAc-pyrophosphoryldecaprenol (R12075, EC 2.7.8.35). Catalysed by UDP-GlcNAc:undecaprenyl-phosphate/decaprenyl-phosphate GlcNAc-1-phosphate transferase: MAB_1445.
(2) GlcNAc-pyrophosphoryldecaprenol + dTDP-L-rhamnose <=> Rhamnosyl-N-acetyl-glucosaminyl-decaprenyl diphosphate. dTDP-L-rhamnose + GlcNAc-pyrophosphoryldecaprenol <=> dTDP + Rhamnosyl-N-acetyl-glucosaminyl-decaprenyl diphosphate (R12077, EC 2.4.1.289). Catalysed by N-acetylglucosaminyl-diphospho-decaprenol L-rhamnosyltransferase: MAB_3612c.
(3) Rhamnosyl-N-acetyl-glucosaminyl-decaprenyl diphosphate + UDP-alpha-D-galactofuranose <=> Glycolipid 3. UDP-alpha-D-galactofuranose + Rhamnosyl-N-acetyl-glucosaminyl-decaprenyl diphosphate <=> UDP + Glycolipid 3 (R12078, EC 2.4.1.287). Catalysed by rhamnopyranosyl-N-acetylglucosaminyl-diphospho-decaprenol beta-1,3/1,4-galactofuranosyltransferase: MAB_0202c.
(4) Glycolipid 3 <=> Glycolipid 4. UDP-alpha-D-galactofuranose + Glycolipid 3 <=> UDP + Glycolipid 4 (R12079, EC 2.4.1.287). Catalysed by rhamnopyranosyl-N-acetylglucosaminyl-diphospho-decaprenol beta-1,3/1,4-galactofuranosyltransferase: MAB_0202c.
(5) Glycolipid 4 <=> Glycolipid 5. UDP-alpha-D-galactofuranose + Glycolipid 4 <=> UDP + Glycolipid 5 (R12080, EC 2.4.1.288). Catalysed by galactofuranosylgalactofuranosylrhamnosyl-N-acetylglucosaminyl-diphospho-decaprenol beta-1,5/1,6-galactofuranosyltransferase: MAB_0171.

[Reaction sequence 37]
(1) L-Glutamate <=> 4-Aminobutanoate. L-Glutamate <=> 4-Aminobutanoate + CO2 (R00261, EC 4.1.1.15). Catalysed by glutamate decarboxylase: MAB_3740c.
(2) 4-Aminobutanoate <=> Succinate semialdehyde. 4-Aminobutanoate + 2-Oxoglutarate <=> Succinate semialdehyde + L-Glutamate (R01648, EC 2.6.1.19). Catalysed by 4-aminobutyrate aminotransferase: MAB_4417c; 4-aminobutyrate aminotransferase / (S)-3-amino-2-methylpropionate transaminase / 5-aminovalerate transaminase: MAB_0821, MAB_4207.
(3) Succinate semialdehyde <=> Succinate. Succinate semialdehyde + NAD+ + H2O <=> Succinate + NADH + H+ (R00713, EC 1.2.1.16). Catalysed by succinate-semialdehyde dehydrogenase / glutarate-semialdehyde dehydrogenase: MAB_3471, MAB_4208, MAB_4322, MAB_4418. Alternatively: Succinate semialdehyde + NADP+ + H2O <=> Succinate + NADPH + H+ (R00714, EC 1.2.1.16, 1.2.1.79). Catalysed by succinate-semialdehyde dehydrogenase / glutarate-semialdehyde dehydrogenase: MAB_3471, MAB_4208, MAB_4322, MAB_4418.

[Reaction sequence 38]
(1) IMP <=> N6-(1,2-Dicarboxyethyl)-AMP. GTP + IMP + L-Aspartate <=> GDP + Orthophosphate + N6-(1,2-Dicarboxyethyl)-AMP (R01135, EC 6.3.4.4). Catalysed by adenylosuccinate synthase: MAB_4249c.
(2) N6-(1,2-Dicarboxyethyl)-AMP <=> AMP. N6-(1,2-Dicarboxyethyl)-AMP <=> Fumarate + AMP (R01083, EC 4.3.2.2). Catalysed by adenylosuccinate lyase: MAB_0687.
(3) AMP <=> ADP. ATP + AMP <=> 2 ADP (R00127, EC 2.7.4.3). Catalysed by adenylate kinase: MAB_3783c.
(4) ADP <=> ATP. ATP + NDP <=> ADP + Nucleoside triphosphate (R00331, EC 2.7.4.6). Catalysed by nucleoside-diphosphate kinase: MAB_1606.

[Reaction sequence 39]
(1) Glycine + Lipoylprotein <=> [Protein]-S8-aminomethyldihydrolipoyllysine + CO2 (R03425, EC 1.4.4.2). Catalysed by glycine cleavage system P protein (glycine dehydrogenase): MAB_2407.
(2) [Protein]-S8-aminomethyldihydrolipoyllysine + Tetrahydrofolate <=> Dihydrolipoylprotein + 5,10-Methylenetetrahydrofolate + Ammonia (R04125, EC 2.1.2.10). Catalysed by glycine cleavage system T protein (aminomethyltransferase): MAB_1949.
(3) Dihydrolipoylprotein <=> Lipoylprotein. Dihydrolipoylprotein + NAD+ <=> Lipoylprotein + NADH + H+ (R03815, EC 1.8.1.4). Catalysed by dihydrolipoyl dehydrogenase: MAB_0894c, MAB_4127c.

The pathway described above: Metabolic pathways - Mycobacteroides abscessus ATCC 19977
KEGG pathway mab01100
